Organism: Mus musculus
Category: Metabolic

## Description
A triglyceride (TG, triacylglycerol, TAG, or triacylglyceride) is an ester derived from glycerol and three fatty acids. Triglycerides are the main constituents of body fat in humans and other animals, as well as vegetable fat. They are also present in the blood to enable the bidirectional transference of adipose fat and blood glucose from the liver, and are a major component of human skin oils (Wikipedia). De novo biosynthesis of triglycerides is also known as the phosphatidic acid pathway, and it is mainly associated with the liver and adipose tissue. All membrane-localized enzymes are coloured dark green in the image. First, dihydroxyacetone phosphate (or glycerone phosphate) from glycolysis is used by the cytosolic enzyme glycerol-3-phosphate dehydrogenase [NAD(+)] to synthesize sn-glycerol 3-phosphate. Second, the mitochondrial outer membrane enzyme glycerol-3-phosphate acyltransferase esterifies an acyl-group to the sn-1 position of sn-glycerol 3-phosphate to form 1-acyl-sn-glycerol 3-phosphate (lysophosphatidic acid or LPA). The next three steps are localized to the endoplasmic reticulum membrane. The enzyme 1-acyl-sn-glycerol-3-phosphate acyltransferase converts LPA into phosphatidic acid (1,2-diacyl-sn-glycerol 3-phosphate) by esterifying an acyl-group to the sn-2 position of the glycerol backbone. Next, magnesium-dependent phosphatidate phosphatase catalyzes the conversion of phosphatidic acid into diacylglycerol. Last, the enzyme diacylglycerol O-acyltransferase synthesizes triacylglycerol from diacylglycerol and a fatty acyl-CoA.

## Steps
1. NADH + Dihydroxyacetone phosphate + Hydrogen Ion => NAD + Glycerol 3-phosphate; enzyme: Glycerol-3-phosphate dehydrogenase [NAD(+)], cytoplasmic (Gpd1)
2. Pentadecanoyl-CoA + Glycerol 3-phosphate => Coenzyme A + LPA(15:0/0:0); enzyme: Glycerol-3-phosphate acyltransferase 1, mitochondrial (Gpam)
3. Transport: LPA(15:0/0:0) [Mitochondrial Outer Membrane] => LPA(15:0/0:0) [Endoplasmic Reticulum Membrane]
4. LPA(15:0/0:0) + cis-Vaccenoyl-CoA => Coenzyme A + PA(15:0/18:1(11Z)); enzyme: 1-acyl-sn-glycerol-3-phosphate acyltransferase beta (Agpat2)
5. Water + PA(15:0/18:1(11Z)) => DG(15:0/18:1(11Z)/0:0) + Phosphate; enzyme: Phosphatidate phosphatase LPIN1 (Lpin1)
6. DG(15:0/18:1(11Z)/0:0) + Erucoyl-CoA => Coenzyme A + TG(15:0/18:1(11Z)/22:1(13Z)); enzyme: Diacylglycerol O-acyltransferase 1 (Dgat1)

## Linked pathways
Glycolysis via Dihydroxyacetone phosphate

## Proteins
Diacylglycerol O-acyltransferase 1 (Dgat1, Q9Z2A7); Glycerol-3-phosphate acyltransferase 1, mitochondrial (Gpam, Q61586); Phosphatidate phosphatase LPIN1 (Lpin1, Q91ZP3); 1-acyl-sn-glycerol-3-phosphate acyltransferase beta (Agpat2, Q8K3K7); Glycerol-3-phosphate dehydrogenase [NAD(+)], cytoplasmic (Gpd1, P13707)

## Metabolites
Coenzyme A; DG(15:0/18:1(11Z)/0:0); Dihydroxyacetone phosphate; Erucoyl-CoA; Glycerol 3-phosphate; Hydrogen Ion; LPA(15:0/0:0); NAD; NADH; PA(15:0/18:1(11Z)); Pentadecanoyl-CoA; Phosphate; TG(15:0/18:1(11Z)/22:1(13Z)); Water; cis-Vaccenoyl-CoA

Pathway: De Novo Triacylglycerol Biosynthesis TG(15:0/18:1(11Z)/22:1(13Z)) (SMP0064861, PW065871)